AGORA2 Streptococcus agalactiae ILRI005: Pentose and glucuronate interconversions
Organism: Streptococcus agalactiae ILRI005
23 reactions and 28 genes.

- D-ribulose 5-phosphate(2-) <=> D-Arabinose 5-phosphate in the cytosol. arabinose-5-phosphate isomerase (EC 5.3.1.13), encoded by WP_016481250.1. MetaNetX MNXR300.
- D-Arabinonate <=> 2-Dehydro-3-deoxy-D-xylonate + Water in the cytosol. D-Arabinonate hydro-lyase, encoded by WP_016481058.1.
- L-arabinitol + Nicotinamide adenine dinucleotide phosphate <=> L-arabinose + proton + Nicotinamide adenine dinucleotide phosphate - reduced in the cytosol. L-arabinitol:NADP oxidoreductase (EC 1.1.1.21), encoded by MSA_RS07765. MetaNetX MNXR757.
- L-arabinose <=> L-Ribulose in the cytosol. L-arabinose isomerase (EC 5.3.1.4), encoded by MSA_RS08610 or MSA_RS08780 or WP_001294263.1. MetaNetX MNXR5440.
- beta-D-Glucuronide + Water <=> D-glucuronate + alcohol in the cytosol. beta-D-Glucuronoside glucuronosohydrolase, encoded by WP_016480554.1.
- Luteolin 7-O-[beta-D-glucuronosyl-(1->2)-beta-D-glucuronide]-4-O-beta-D- glucuronide + Water <=> D-glucuronate + Luteolin 7-O-beta-D-diglucuronide in the cytosol. beta-D-glucuronoside glucuronosohydrolase, encoded by WP_016480554.1.
- D-glucuronate <=> D-Fructuronate in the cytosol. glucuronate isomerase (D-glucuronate) (EC 5.3.1.12), encoded by MSA_RS04100 or WP_016480600.1. MetaNetX MNXR2849.
- D-Mannonate + Nicotinamide adenine dinucleotide <=> D-Fructuronate + proton + Nicotinamide adenine dinucleotide - reduced in the cytosol. Mannonate oxidoreductase (EC 1.1.1.57), encoded by WP_016480601.1 or MSA_RS04110. MetaNetX MNXR3421.
- 2-Deoxy-D-gluconate + Nicotinamide adenine dinucleotide <=> 3-Dehydro-2-deoxy-D-gluconate + proton + Nicotinamide adenine dinucleotide - reduced in the cytosol. 2-deoxy-D-gluconate 3-dehydrogenase, encoded by MSA_RS09620.
- hydrogenphosphate + GDP-L-galactose <=> D-galactopyranose 1-phosphate + GDP + proton in the cytosol. GDP-L-galactose phosphorylase, encoded by QOR44_RS06580 [WP_001238954.1].
- D-gluconate + Nicotinamide adenine dinucleotide <=> 5-Dehydro-D-gluconate + proton + Nicotinamide adenine dinucleotide - reduced in the cytosol. D-Gluconate:NAD+ 5-oxidoreductase, encoded by dhuD [WP_000139173.1].
- gamma-D-Galactonolactone + Water <=> D-Galactonate + proton in the cytosol. D-Galactono-1,4-lactone hydroxyacylhydrolase, encoded by WP_016480144.1.
- ATP + D-Galacturonate <=> ADP + D-Galacturonate 1-phosphate in the cytosol. ATP:D-galacturonate 1-phosphotransferase, encoded by udk [WP_001227823.1].
- D-Galacturonate <=> D-Tagaturonate in the cytosol. glucuronate isomerase (D-galacturonate) (EC 5.3.1.12), encoded by MSA_RS04100 or WP_016480600.1. MetaNetX MNXR84894.
- D-Mannonate => 2-Dehydro-3-deoxy-D-gluconate + Water in the cytosol. D-mannonate hydrolyase (EC 4.2.1.8), encoded by WP_000426049.1 or MSA_RS04105. MetaNetX MNXR3617.
- 2-Dehydro-3-deoxy-D-gluconate + ATP => 2-Dehydro-3-deoxy-D-gluconate 6-phosphate + ADP + proton in the cytosol. 2-dehydro-3-deoxygluconokinase (EC 2.7.1.178, 2.7.1.45), encoded by WP_016480598.1 or MSA_RS04080 or MSA_RS09630.
- 2-Dehydro-3-deoxy-D-gluconate + Nicotinamide adenine dinucleotide <=> 2,5-Diketo-3-deoxy-D-gluconate + proton + Nicotinamide adenine dinucleotide - reduced in the cytosol. 2-deoxy-D-gluconate 3-dehydrogenase, encoded by MSA_RS09620.
- L-Ribulose 5-phosphate <=> L-Xylulose 5-phosphate in the cytosol. L-ribulose-5-phosphate 3-epimerase (EC 5.1.3.22, 5.-.-.-), encoded by 1309807.3.1811_38.peg. MetaNetX MNXR5347.
- L-Ribulose 5-phosphate <=> D-xylulose 5-phosphate(2-) in the cytosol. L-ribulose-phosphate 4-epimerase (EC 5.1.3.4), encoded by MSA_RS09415 or QOR44_RS08815 [WP_001129980.1]. MetaNetX MNXR4588.
- L-Xylulose 1-phosphate => Dihydroxyacetone phosphate + glycolaldehyde in the cytosol. Rhamnulose-1-phosphate aldolase (xylulose-1-phosphate) (EC 4.1.2.19), encoded by MSA_RS09360. MetaNetX MNXR55400.
- Undecaprenyl phosphate + UDP-D-galactose(2-) <=> alpha-D-Galactosyl-diphosphoundecaprenol + UMP in the cytosol. UDP galactose:undecaprenyl-phosphate galactose phosphotransferase, encoded by MSA_RS06300.
- UDPglucose <=> Water + UDP-4-dehydro-6-deoxy-D-glucose in the cytosol. UDP-glucose 4,6-hydro-lyase (UDP-4-dehydro-6-deoxy-D-glucose-forming), encoded by MSA_RS04105 or WP_000426049.1.
- aldehydo-D-xylose <=> D-xylulose in the cytosol. xylose isomerase (EC 5.3.1.5), encoded by MSA_RS02315 or WP_016480345.1. MetaNetX MNXR93714.